One subsystem of 1249655.3 (emmamglass/PATHGENN), a genome-scale metabolic model of Ehrlichia chaffeensis str. Saint Vincent: 7 reactions and 7 genes.
The model file names no subsystems; reactions are grouped by the subsystem or pathway that their identifiers have in BiGG, VMH, KEGG or MetaCyc, so a group may be only a fragment of its pathway.
Identifiers like ech:ECH_0378 are KEGG genes, often of other species, which seem to stand in for this genome's matching genes.

reaction | equation | compartment | EC | gene rule | PMID
ATP:carbamate phosphotransferase | Carbamate + ATP <-> ADP + Carbamoylphosphate | cytosol | 2.7.2.2 | ech:ECH_0378 or haxi:HAALTHF_04080n or echa:ECHHL_0438 | -
ethylnitronate:oxygen 2-oxidoreductase (nitrite-forming) | Ethylnitronate + FMNH2 + O2 + H+ <-> H2O + FMN + Acetaldehyde + Nitrite | cytosol | 1.13.12.16 | ech:ECH_0237 | -
ammonium-hydroxide:NADP+ oxidoreductase | Nitrite + 3 NADH + 4 H+ -> NH4OH + H2O + 3 NAD | cytosol | 1.7.1.4 | aprs:BI364_15200 | -
ammonia:ferricytochrome-c oxidoreductase | 2 H2O + NH3 + 6 Cytochrome c3+ <-> 7 H+ + Nitrite + 6 Cytochrome c2+ | cytosol | 1.7.2.2 | pdag:4362423_01339 | -
Nitrite Reductase (No-Forming) | H+ + Nitrite + Cytochrome c2+ <-> NO + H2O + Cytochrome c3+ | cytosol | 1.7.2.1 | oca:OCAR_7249 | -
Nitric-Oxide:Oxidized Azurin Oxidoreductase | Oxidized azurin + H2O + NO <-> Reduced azurin + H+ + Nitrite | cytosol | 1.7.2.1 | oca:OCAR_7249 | -
Nitrite Reductase (Nad(P)H) | 2 H2O + 3 NADP + NH3 -> 3 NADPH + 4 H+ + Nitrite | cytosol | 1.7.1.4 | - | -

Genes: aprs:BI364_15200, ech:ECH_0378, haxi:HAALTHF_04080n, echa:ECHHL_0438, pdag:4362423_01339, oca:OCAR_7249, ech:ECH_0237

Subsystem: Nitrogen metabolism